modelJoint_HS_ALL_c400 (opencobra/cobratoolbox): Exchange (part 3 of 3)
Organism: Bacteroides thetaiotaomicron VPI-5482
871 reactions and 877 genes.

598. methylenetetrahydrofolate reductase NADPH2
   STnadp + ST5mthf ⇌ 2 STh + STnadph + STmlthf  (cytosol)

599. methenyltetrahydrofolate cyclohydrolase
   STh2o + STmethf ⇌ STh + ST10fthf  (cytosol)
   Genes: stu0611

600. NAPRTase
   STh + STprpp + STnac → STppi + STnicrnt  (cytosol)
   Genes: stu0226

601. nicotinate nucleotide adenylyltransferase
   STh + STatp + STnicrnt → STppi + STdnad  (cytosol)
   Genes: stu1619

602. NMN synthetase
   STh + STprpp + STncam → STppi + STnmn  (cytosol)
   Genes: stu0941 or stu1113 or stu1117

603. NADH oxidase H2O2 forming
   STh + STnadh + STo2 → STnad + STh2o2  (cytosol)
   Genes: stu1281

604. 3 isopropylmalate dehydrogenase
   STnad + ST3c2hmp → STh + STnadh + ST3c4mop  (cytosol)
   Genes: stu1202

605. 2 Oxo 4 methyl 3 carboxypentanoate decarboxylation
   STh + ST3c4mop → ST4mop + STco2  (cytosol)

606. NADH oxidase H2O forming
   2 STh + 2 STnadh + STo2 → 2 STnad + 2 STh2o  (cytosol)
   Genes: stu1281

607. carbamoyl phosphate synthase glutamine hydrolysing
   2 STatp + SThco3 + STh2o + STgln-L → 2 STh + 2 STadp + STpi + STglu-L + STcbp  (cytosol)
   Genes: stu0526 and stu0527

608. ornithine transacetylase
   STacorn + STglu-L ⇌ STacglu + STorn  (cytosol)
   Genes: stu0465

609. valine transaminase
   STakg + STval-L ⇌ STglu-L + ST3mob  (cytosol)
   Genes: stu0590

610. 2 isopropylmalate synthase
   STaccoa + STh2o + ST3mob → STh + STcoa + ST3c3hmp  (cytosol)
   Genes: stu1203

611. 2 isopropylmalate hydratase
   STh2o + ST2ippm ⇌ ST3c3hmp  (cytosol)
   Genes: stu1200 and stu1201

612. Octadecanoyl acyl carrier proteinmalonyl CoA C acyltransferase
   STh + STnadh + ST2tocdacp → STnad + STocdacp  (cytosol)

613. NAD kinase
   STnad + STatp → STh + STadp + STnadp  (cytosol)
   Genes: stu1457

614. orotidine 5 phosphate decarboxylase
   STh + STorot5p → STump + STco2  (cytosol)
   Genes: stu0967

615. 5 nucleotidase UMP
   STump + STh2o → STpi + STuri  (cytosol)
   Genes: stu0979

616. 3 phosphoshikimate 1 carboxyvinyltransferase
   STpep + STskm5p ⇌ STpi + ST3psme  (cytosol)
   Genes: stu0645

617. chorismate synthase
   ST3psme → STpi + STchor  (cytosol)
   Genes: stu0641 or stu1728 or stu1729

618. 4 amino 4 deoxychorismate synthase
   STchor + STgln-L → STglu-L + ST4adcho  (cytosol)
   Genes: stu0771

619. 4 aminobenzoate synthase
   ST4adcho → STh + STpyr + ST4abz  (cytosol)
   Genes: stu0241

620. dihydropteroate synthase
   ST4abz + ST2ahhmd → STppi + STdhpt  (cytosol)
   Genes: stu1543

621. Pantothenate reversible transport via proton symport
   STh [extracellular space] + STpnto-R [extracellular space] ⇌ STh [cytosol] + STpnto-R [cytosol]

622. phosphopantothenoylcysteine decarboxylase
   STh + ST4ppcys → STco2 + STpan4p  (cytosol)
   Genes: stu0789

623. prephenate dehydratase
   STh + STpphn → STco2 + STh2o + STphpyr  (cytosol)
   Genes: stu0647

624. CTP synthase glutamine
   STatp + STh2o + STgln-L + STutp → 2 STh + STadp + STpi + STglu-L + STctp  (cytosol)
   Genes: stu0134

625. phosphopantothenate cysteine ligase
   STcys-L + STctp + ST4ppan → STh + STpi + STcdp + ST4ppcys  (cytosol)
   Genes: stu0789

626. ribonucleoside diphosphate reductase CDP
   STtrdrd + STcdp → STh2o + STtrdox + STdcdp  (cytosol)
   Genes: stu1270 and stu1271

627. cystathionine g lyase
   STh2o + STcysth_L → ST2obut + STnh4 + STcys-L  (cytosol)
   Genes: stu0847

628. MoaDcysteine sulfur transferase
   STatp + STh2o + STcys-L + STMCOOH → STamp + STppi + STser-L + STMCOSH  (cytosol)
   Genes: (stu0545 and ((stu0411 and stu0412) or stu0953)) or (stu1461 and stu0545)

629. L serine deaminase
   STser-L → STpyr + STnh4  (cytosol)
   Genes: stu1316 and stu1317

630. ammonia transport via diffusion
   STnh4 [extracellular space] ⇌ STnh4 [cytosol]
   Genes: stu0494

631. nicotinamidase reversible
   STh2o + STncam ⇌ STnh4 + STnac  (cytosol)
   Genes: stu1634

632. nicotinic acid mononucleotide pyrophosphorylase
   STatp + STh2o + STprpp + STnac → STadp + STpi + STppi + STnicrnt  (cytosol)
   Genes: stu1117 or stu0941 or stu1113

633. purine nucleoside phosphorylase Xanthosine
   STpi + STxtsn ⇌ STr1p + STxan  (cytosol)
   Genes: stu0941 or stu1113 or stu1117

634. purine nucleoside phosphorylase nebularine
   STh + STpi + STnebari ⇌ STr1p + STpurine_1  (cytosol)
   Genes: stu0941 or stu1113 or stu1117

635. xanthine phosphoribosyltransferase
   STprpp + STxan → STppi + STxmp  (cytosol)

636. GMP synthase glutamine hydrolysing
   STatp + STh2o + STgln-L + STxmp → 2 STh + STglu-L + STamp + STppi + STgmp  (cytosol)
   Genes: stu0886

637. pyridoxamine transport
   STh [extracellular space] + STpydam [extracellular space] ⇌ STh [cytosol] + STpydam [cytosol]

638. pyruvate oxidase
   STh + STpi + STpyr + STo2 → STco2 + STactp + STh2o2  (cytosol)

639. Tetradecanoyl acyl carrier proteinmalonyl CoA C acyltransferase
   STh + STnadh + ST2ttdeacp → STnad + STtdeacp  (cytosol)

640. prephenate dehydrogenase
   STnad + STpphn → STnadh + STco2 + ST34hpp  (cytosol)
   Genes: stu0642

641. succinate semialdehyde dehydrogenase NAD
   STnad + STh2o + STsucsal → 2 STh + STnadh + STsucc  (cytosol)

642. thioredoxin reductase NADPH
   STh + STnadph + STtrdox → STnadp + STtrdrd  (cytosol)
   Genes: stu1417 or stu1650

643. methylenetetrahydrofolate dehydrogenase NADP
   STnadp + STmlthf ⇌ STnadph + STmethf  (cytosol)
   Genes: stu0611

644. UDP N acetylenolpyruvoylglucosamine reductase
   STh + STnadph + STuaccg → STnadp + STuamr  (cytosol)
   Genes: stu1539

645. succinate semialdehyde dehydrogenase NADP
   STh2o + STnadp + STsucsal → 2 STh + STnadph + STsucc  (cytosol)

646. beta ketoacyl ACP synthase III
   STh + STaccoa + STmalacp → STcoa + STco2 + STaaacp  (cytosol)
   Genes: stu0382

647. UDP N acetylmuramoyl L alanine synthetase
   STatp + STala-L + STuamr → STh + STadp + STpi + STuama  (cytosol)
   Genes: stu0239

648. UDP N acetylmuramoyl L alanyl D glutamate synthetase
   STatp + STglu-D + STuama → STh + STadp + STpi + STuamag  (cytosol)
   Genes: stu0731

649. UDP N acetylmuramoyl L alanyl D glutamyl meso 2 6 diaminopimelate synthetase
   STatp + ST26dap-M + STuamag → STh + STadp + STpi + STugmd  (cytosol)
   Genes: stu0349

650. UDP N acetylmuramoyl L alanyl D glutamate lysine synthetase alpha glutamate
   STatp + STlys-L + STuamag → 2 STh + STadp + STpi + STuAgl  (cytosol)
   Genes: stu1254

651. UDP N acetylmuramoyl L alanyl D glutamyl L lysyl D alanyl D alanine synthetase alpha glutamate
   STatp + STalaala + STuAgl → STadp + STpi + STuAgla  (cytosol)
   Genes: stu1576

652. phospho N acetylmuramoyl pentapeptide transferase alpha glutamate
   STudcpp + STuAgla → STump + STuaAgla  (cytosol)

653. UDP N acetylglucosamine N acetylmuramyl pentapeptide pyrophosphoryl undecaprenol N acetylglucosamine transferase
   STuacgam + STuaAgla → STh + STudp + STuaaAgla  (cytosol)
   Genes: stu0732

654. peptidoglycan glycosyltransferase
   STuaaAgla → STPG + STudcpdp  (cytosol)
   Genes: ((stu0496 or stu0869 or stu0117) and (stu1155 or stu0596) and stu0230 and stu0212 and stu0613) or (stu1155 or stu0596) or ((stu0496 or stu0869 or stu0117) and (stu1155 or stu0596) and stu0230 and stu0212 and stu1701) or stu0230 or stu1869 or stu0080

655. undecaprenyl diphosphatase
   STh2o + STudcpdp → STh + STpi + STudcpp  (cytosol)

656. UDP N acetylglucosamineundecaprenylphosphate N acetylglucosamine 1 phosphate transferase
   STuacgam + STudcpp → STump + STunaga  (cytosol)
   Genes: stu0163

657. uridylate kinase UMP
   STatp + STump → STadp + STudp  (cytosol)
   Genes: stu0438

658. ribonucleoside diphosphate reductase UDP
   STudp + STtrdrd → STh2o + STtrdox + STdudp  (cytosol)
   Genes: stu1270 and stu1271

659. cystathionine b lyase
   STh2o + STcysth_L → STpyr + STnh4 + SThcys-L  (cytosol)
   Genes: stu0847

660. homocysteine S methyltransferase
   STamet + SThcys-L → STh + STahcys + STmet-L  (cytosol)
   Genes: stu0584

661. methionine adenosyltransferase
   STatp + STh2o + STmet-L → STpi + STppi + STamet  (cytosol)
   Genes: stu1172

662. Methionyl tRNA synthetase
   STatp + STmet-L + STtrnamet → STh + STamp + STppi + STmettrna  (cytosol)
   Genes: stu0451

663. methionine synthase
   SThcys-L + ST5mthf → STh + STthf + STmet-L  (cytosol)

664. 5 methyltetrahydropteroyltriglutamate homocysteine S methyltransferase
   SThcys-L + ST5mthglu → STmet-L + STthglu  (cytosol)
   Genes: stu0785

665. 3 dehydroquinate dehydratase
   ST3dhq ⇌ STh2o + ST3dhsk  (cytosol)
   Genes: stu0638

666. DNA synthesis STU specific
   1.37 STatp + 1.37 STh2o + 0.305 STdatp + 0.195 STdctp + 0.195 STdgtp + 0.305 STdttp → 1.37 STh + 1.37 STadp + 1.37 STpi + STppi + 0.001 STDNA_STU  (cytosol)

667. Dihydroneopterin monophosphate dephosphorylase
   STh2o + STdhpmp → STh + STpi + STdhnpt  (cytosol)

668. dihydroneopterin aldolase
   STdhnpt → STgcald + ST2ahhmp  (cytosol)
   Genes: stu1541

669. 2 amino 4 hydroxy 6 hydroxymethyldihydropteridine diphosphokinase
   STatp + ST2ahhmp → STh + STamp + ST2ahhmd  (cytosol)
   Genes: stu1540

670. Glycoaldehydye reversible transport
   STgcald [extracellular space] ⇌ STgcald [cytosol]

671. Dihydroneopterin triphosphate pyrophosphatase
   STh2o + STahdt → STppi + STdhpmp  (cytosol)

672. dUTP diphosphatase
   STh2o + STdutp → STh + STppi + STdump  (cytosol)
   Genes: stu1824

673. thymidylate synthase
   STdump + STmlthf → STdhf + STdtmp  (cytosol)
   Genes: stu0578

674. 5 nucleotidase dTMP
   STh2o + STdtmp → STpi + STthymd  (cytosol)
   Genes: stu0979

675. thymidine kinase ATPthymidine
   STatp + STthymd → STh + STadp + STdtmp  (cytosol)
   Genes: stu0751

676. thymidine kinase GTPThymidine
   STgtp + STthymd → STh + STgdp + STdtmp  (cytosol)
   Genes: stu0751

677. uridylate kinase dUMP
   STatp + STdump → STadp + STdudp  (cytosol)
   Genes: stu0438

678. enolase
   ST2pg ⇌ STpep + STh2o  (cytosol)
   Genes: stu0635

679. ferrichrome transport via ABC system
   STatp [cytosol] + STh2o [cytosol] + STferrich [extracellular space] → STh [cytosol] + STadp [cytosol] + STpi [cytosol] + STferrich [cytosol]
   Genes: stu1027 and stu1025 and stu1026

680. formylmethionine deformylase
   STh2o + STfmet → STfor + STmet-L  (cytosol)
   Genes: stu0431 or stu0151

681. OxalateFormate antiporter
   SToxa [extracellular space] + STfor [cytosol] ⇌ STfor [extracellular space] + SToxa [cytosol]

682. L glutamine transport via ABC system
   STatp [cytosol] + STh2o [cytosol] + STgln-L [extracellular space] → STh [cytosol] + STadp [cytosol] + STpi [cytosol] + STgln-L [cytosol]
   Genes: (stu0605 and stu0606) or (stu0875 and stu0876 and stu0877) or (stu0158 and stu0159) or (stu1161 and stu1162 and stu1163 and stu1164) or (stu1579 and stu1580 and stu1581 and stu1582) or (stu1652 and stu1653 and stu1654)

683. glutamine phosphoribosyldiphosphate amidotransferase
   STh2o + STgln-L + STprpp → STglu-L + STppi + STpram  (cytosol)
   Genes: stu0032

684. phosphoribosylglycinamide synthetase
   STatp + STgly + STpram → STh + STadp + STpi + STgar  (cytosol)
   Genes: stu0040

685. L glutamate transport via ABC system
   STatp [cytosol] + STh2o [cytosol] + STglu-L [extracellular space] → STh [cytosol] + STadp [cytosol] + STpi [cytosol] + STglu-L [cytosol]
   Genes: (stu0605 and stu0606) or (stu0875 and stu0876 and stu0877) or (stu0158 and stu0159) or (stu1161 and stu1162 and stu1163 and stu1164) or (stu1579 and stu1580 and stu1581 and stu1582) or (stu1652 and stu1653 and stu1654)

686. glycine betaine transport via ABC system
   STatp [cytosol] + STh2o [cytosol] + STglyb [extracellular space] → STh [cytosol] + STadp [cytosol] + STpi [cytosol] + STglyb [cytosol]
   Genes: stu1312 and stu1311 and stu1310

687. GTP cyclohydrolase I
   STh2o + STgtp → STh + STahdt + STfor  (cytosol)
   Genes: stu1544

688. 6 pyruvoyltetrahydropterin synthase
   STahdt → STpppi + ST6pthp  (cytosol)
   Genes: stu0826

689. L isoleucine transport via ABC system
   STatp [cytosol] + STh2o [cytosol] + STile-L [extracellular space] → STh [cytosol] + STadp [cytosol] + STpi [cytosol] + STile-L [cytosol]
   Genes: stu0359 and stu0360 and stu0361 and stu0362 and stu0363

690. Isoleucyl tRNA synthetase
   STatp + STile-L + STtrnaile → STh + STamp + STppi + STiletrna  (cytosol)
   Genes: stu0741

691. 3 isopropylmalate dehydratase
   ST3c2hmp ⇌ STh2o + ST2ippm  (cytosol)
   Genes: stu1200 and stu1201

692. lactase
   STh2o + STlcts → STglc-D + STgal  (cytosol)
   Genes: stu1397

693. aldose 1 epimerase
   STgal ⇌ STa_gal_D  (cytosol)
   Genes: stu1399

694. galactokinase
   STatp + STa_gal_D → STh + STadp + STgal1p  (cytosol)
   Genes: stu1402

695. lactosegalactose exchange
   STlcts [extracellular space] + STgal [cytosol] ⇌ STgal [extracellular space] + STlcts [cytosol]

696. hexokinase D glucoseATP
   STatp + STglc-D → STh + STadp + STg6p  (cytosol)
   Genes: stu0728

697. Glucose 6 phosphate isomerase
   STg6p ⇌ STg6p-B  (cytosol)
   Genes: stu0194

698. b phosphoglucomutase
   STg6p-B ⇌ STg1p-B  (cytosol)

699. glucose 6 phosphate isomerase
   STg6p ⇌ STf6p  (cytosol)
   Genes: stu0194

700. phosphoglucomutase
   STg1p ⇌ STg6p  (cytosol)
   Genes: stu0787

701. L leucine transport via ABC system
   STatp [cytosol] + STh2o [cytosol] + STleu-L [extracellular space] → STh [cytosol] + STadp [cytosol] + STpi [cytosol] + STleu-L [cytosol]
   Genes: stu0359 and stu0360 and stu0361 and stu0362 and stu0363

702. Leucyl tRNA synthetase
   STatp + STleu-L + STtrnaleu → STh + STamp + STppi + STleutrna  (cytosol)
   Genes: stu0220

703. maltohexaose transport via ABC system
   STatp [cytosol] + STh2o [cytosol] + STmalthx [extracellular space] → STh [cytosol] + STadp [cytosol] + STpi [cytosol] + STmalthx [cytosol]

704. Amylomaltase maltohexaose
   STmalt + STmalthx → STglc-D + STmalthp  (cytosol)
   Genes: stu1013

705. maltopentaose transport via ABC system
   STatp [cytosol] + STh2o [cytosol] + STmaltpt [extracellular space] → STh [cytosol] + STadp [cytosol] + STpi [cytosol] + STmaltpt [cytosol]

706. Amylomaltase maltopentaose
   STmalt + STmaltpt → STglc-D + STmalthx  (cytosol)
   Genes: stu1013

707. Maltotriose transport via ABC system
   STatp [cytosol] + STh2o [cytosol] + STmalttr [extracellular space] → STh [cytosol] + STadp [cytosol] + STpi [cytosol] + STmalttr [cytosol]

708. Amylomaltase maltotriose
   STmalt + STmalttr → STglc-D + STmaltttr  (cytosol)
   Genes: stu1013

709. Amylomaltase maltotetraose
   STmalt + STmaltttr → STglc-D + STmaltpt  (cytosol)
   Genes: stu1013

710. maltotetraose transport via ABC system
   STatp [cytosol] + STh2o [cytosol] + STmaltttr [extracellular space] → STh [cytosol] + STadp [cytosol] + STpi [cytosol] + STmaltttr [cytosol]

711. maltose transport via ABC system
   STatp [cytosol] + STh2o [cytosol] + STmalt [extracellular space] → STh [cytosol] + STadp [cytosol] + STpi [cytosol] + STmalt [cytosol]

712. L methionine transport via ABC system
   STatp [cytosol] + STh2o [cytosol] + STmet-L [extracellular space] → STh [cytosol] + STadp [cytosol] + STpi [cytosol] + STmet-L [cytosol]
   Genes: (stu0605 and stu0606) or (stu0875 and stu0876 and stu0877) or (stu0158 and stu0159) or (stu1161 and stu1162 and stu1163 and stu1164) or (stu1579 and stu1580 and stu1581 and stu1582) or (stu1652 and stu1653 and stu1654)

713. myo inositol 1 phosphatase
   STh2o + STmi1p-D → STpi + STinost  (cytosol)
   Genes: stu0999

714. manganese transport via ABC system
   STatp [cytosol] + STh2o [cytosol] + STmn2 [extracellular space] → STh [cytosol] + STadp [cytosol] + STpi [cytosol] + STmn2 [cytosol]
   Genes: stu0860

715. methylthioadenosine nucleosidase
   STh2o + ST5mta → STade + ST5mtr  (cytosol)
   Genes: stu0566

716. 5 nucleotidase XMP
   STh2o + STxmp → STpi + STxtsn  (cytosol)
   Genes: stu0979

717. 5 nucleotidase dCMP
   STh2o + STdcmp → STpi + STdcyt  (cytosol)
   Genes: stu0979

718. 5 nucleotidase dAMP
   STh2o + STdamp → STpi + STdad-2  (cytosol)
   Genes: stu0979

719. 5 nucleotidase dGMP
   STh2o + STdgmp → STpi + STdgsn  (cytosol)
   Genes: stu0979

720. milk derived peptidolysis
   STh2o + 0.001 STmpept → 0.224 STglu-L + 0.076 STasp-L + 0.032 STala-L + 0.031 STarg-L + 0.014 STcys-L + 0.076 STlys-L + 0.023 STmet-L + 0.058 STser-L + 0.017 STgly + 0.024 SThis-L + 0.041 STile-L + 0.09 STleu-L + 0.088 STpro-L + 0.054 STphe-L + 0.043 STthr-L + 0.008 STtrp-L + 0.046 STtyr-L + 0.055 STval-L  (cytosol)

721. alanine racemase
   STala-L ⇌ STala-D  (cytosol)
   Genes: stu1726

722. D Alanine lipoteichoic acid ligase
   6 STatp + 6 STala-D + 0.01 STLTA_LLA → 6 STadp + 6 STpi + 0.01 STLTAala_LLA  (cytosol)
   Genes: stu0761 and stu0762 and stu0763 and stu0764 and stu0760

723. Galactose lipoteichoic acid ligase
   9.8 STudpgal + 0.01 STLTAala_LLA → 9.8 STh + 9.8 STudp + 0.01 STLTAAlaGal_LLA  (cytosol)
   Genes: stu0413

724. Alanyl tRNA synthetase
   STatp + STala-L + STtrnaala → STh + STamp + STppi + STalatrna  (cytosol)
   Genes: stu0457

725. Aspartyl tRNA synthetase
   STatp + STasp-L + STtrnaasp → STh + STamp + STppi + STasptrna  (cytosol)
   Genes: stu1969

726. O acetylhomoserine lysase L cysteine
   STcys-L + STachms → STh + STac + STcysth_L  (cytosol)
   Genes: stu0352

727. Glycyl tRNA synthetase
   STatp + STgly + STtrnagly → STh + STamp + STppi + STglytrna  (cytosol)
   Genes: stu0505 and stu0507

728. Histidyl tRNA synthetase
   STatp + SThis-L + STtrnahis → STh + STamp + STppi + SThistrna  (cytosol)
   Genes: stu1971

729. Lysyl tRNA synthetase
   STatp + STlys-L + STtrnalys → STh + STamp + STppi + STlystrna  (cytosol)
   Genes: stu0692

730. lysylphosphatidyl glycerol synthetase
   0.01 STpg_LLA + STlystrna → 0.01 STlyspg_LLA + STtrnalys  (cytosol)

731. Phenylalanyl tRNA synthetase
   STatp + STphe-L + STtrnaphe → STh + STamp + STppi + STphetrna  (cytosol)
   Genes: stu1292 and stu1294

732. Prolyl tRNA synthetase
   STatp + STpro-L + STtrnapro → STh + STamp + STppi + STprotrna  (cytosol)
   Genes: stu0200

733. Seryl tRNA synthetase
   STatp + STser-L + STtrnaser → STh + STamp + STppi + STsertrna  (cytosol)
   Genes: stu0329

734. L threonine deaminase
   STthr-L → ST2obut + STnh4  (cytosol)

735. Threonyl tRNA synthetase
   STatp + STthr-L + STtrnathr → STh + STamp + STppi + STthrtrna  (cytosol)
   Genes: stu0572

736. Tryptophanyl tRNA synthetase
   STatp + STtrp-L + STtrnatrp → STh + STamp + STppi + STtrptrna  (cytosol)
   Genes: stu2018

737. Tyrosyl tRNA synthetase
   STatp + STtyr-L + STtrnatyr → STh + STamp + STppi + STtyrtrna  (cytosol)
   Genes: stu1043 or stu1870

738. Valyl tRNA synthetase
   STatp + STval-L + STtrnaval → STh + STamp + STppi + STvaltrna  (cytosol)
   Genes: stu0477

739. milk peptide ABC transport
   2 STatp [cytosol] + 2 STh2o [cytosol] + 0.001 STmpept [extracellular space] → 2 STh [cytosol] + 2 STadp [cytosol] + 2 STpi [cytosol] + 0.001 STmpept [cytosol]

740. Phosphatidylglycerol phosphate phosphatase Lactis specific
   STh2o + 0.01 STpgp_LLA → STpi + 0.01 STpg_LLA  (cytosol)

741. phosphate transport via ABC system
   STatp [cytosol] + STh2o [cytosol] + STpi [extracellular space] → STh [cytosol] + STadp [cytosol] + 2 STpi [cytosol]
   Genes: stu1001 and stu1002 and stu1003 and stu1004 and stu1005 and stu1006

742. proline betaine transport in via ABC system
   STatp [cytosol] + STh2o [cytosol] + STprolb [extracellular space] → STh [cytosol] + STadp [cytosol] + STpi [cytosol] + STprolb [cytosol]
   Genes: stu1312 and stu1311 and stu1310

743. phosphoserine phosphatase L serine
   STh2o + STpser-L → STpi + STser-L  (cytosol)
   Genes: stu1519

744. putrescine transport via ABC system
   STatp [cytosol] + STh2o [cytosol] + STptrc [extracellular space] → STh [cytosol] + STadp [cytosol] + STpi [cytosol] + STptrc [cytosol]
   Genes: stu1538 and stu1537 and stu1536 and stu1535

745. ribosylhomocysteinase
   STh2o + STrhcys → SThcys-L + STrib-D  (cytosol)

746. ribokinase
   STatp + STrib-D → STh + STadp + STr5p  (cytosol)

747. ribose 5 phosphate isomerase
   STr5p ⇌ STru5p-D  (cytosol)
   Genes: stu1121

748. ribulose 5 phosphate 3 epimerase
   STru5p-D ⇌ STxu5p-D  (cytosol)
   Genes: stu1797

749. yUMP synthetase
   STr5p + STura ⇌ STh2o + STpsd5p  (cytosol)
   Genes: stu0995 or stu1456 or stu1505 or stu0522 or stu0211 or stu0122 or stu0262

750. RNA synthesis lactis specific
   0.66 STatp + 0.4 STh2o + 0.32 STgtp + 0.22 STutp + 0.2 STctp → 0.4 STh + 0.4 STadp + 0.4 STpi + STppi + 0.01 STRNA_LLA  (cytosol)

751. spermidine transport via ABC system
   STatp [cytosol] + STh2o [cytosol] + STspmd [extracellular space] → STh [cytosol] + STadp [cytosol] + STpi [cytosol] + STspmd [cytosol]
   Genes: stu1538 and stu1537 and stu1536 and stu1535

752. sucrose 6 phosphate hydrolase
   STh2o + STsuc6p → STpi + STsucr  (cytosol)
   Genes: stu1735

753. tetrahydropicolinate succinylase
   STh2o + STthdp + STsuccoa → STcoa + STsl2a6o  (cytosol)
   Genes: stu1839

754. thiamine transport via ABC system
   STatp [cytosol] + STh2o [cytosol] + STthm [extracellular space] → STh [cytosol] + STadp [cytosol] + STpi [cytosol] + STthm [cytosol]

755. thiamine diphosphokinase
   STatp + STthm → STh + STamp + STthmpp  (cytosol)
   Genes: stu1796

756. threonine synthase
   STh2o + STphom → STpi + STthr-L  (cytosol)
   Genes: stu1878

757. trehalose 6 phosphate hydrolase
   STh2o + STtre6p → STglc-D + STg6p  (cytosol)
   Genes: stu1886 or stu1887 or stu1888

758. urocanase
   STh2o + STurcan → ST4izp  (cytosol)
   Genes: stu1315

759. UDP sugar hydrolase
   STh2o + STu23ga → 2 STh + STump + STlipidX  (cytosol)
   Genes: stu0979

760. L valine transport via ABC system
   STatp [cytosol] + STh2o [cytosol] + STval-L [extracellular space] → STh [cytosol] + STadp [cytosol] + STpi [cytosol] + STval-L [cytosol]
   Genes: stu0359 and stu0360 and stu0361 and stu0362 and stu0363

761. N acetylgalactosamine PTS
   STacgala [extracellular space] + STpep [cytosol] → STacgal6p [cytosol] + STpyr [cytosol]
   Genes: stu1265 and stu1264

762. N Acetyl D glucosamine transport via PEPPyr PTS
   STpep [cytosol] + STacgam [extracellular space] → STpyr [cytosol] + STacgam6p [cytosol]
   Genes: (stu0189 and stu1265 and stu1264) or (stu0190 and stu1265 and stu1264) or (stu0191 and stu1265 and stu1264) or (stu0192 and stu1265 and stu1264)

763. cellobiose transport via PEPPyr PTS
   STpep [cytosol] + STcellb [extracellular space] → STpyr [cytosol] + ST6pgg [cytosol]
   Genes: stu1265 and stu1264

764. Dihydroxyacetone phosphotransferase
   STpep + STdha → STpyr + STdhap  (cytosol)
   Genes: stu1265 and stu1264

765. Galactitol transport via PEPPyr PTS
   STpep [cytosol] + STgalt [extracellular space] → STpyr [cytosol] + STgalt1p [cytosol]
   Genes: stu1265 and stu1264

766. D glucose transport via PEPPyr PTS
   STpep [cytosol] + STglc-D [extracellular space] → STpyr [cytosol] + STg6p [cytosol]
   Genes: stu1265 and stu1264

767. D mannose transport via PEPPyr PTS
   STpep [cytosol] + STman [extracellular space] → STpyr [cytosol] + STman6p [cytosol]
   Genes: stu0331 and stu0332 and stu0333 and stu1265 and stu1264

768. phosphomannomutase
   STman1p ⇌ STman6p  (cytosol)
   Genes: stu0787

769. ribonucleoside triphosphate reductase ATP
   STatp + STtrdrd → STh2o + STtrdox + STdatp  (cytosol)
   Genes: stu0144 or stu1963

770. ribonucleoside triphosphate reductase GTP
   STgtp + STtrdrd → STh2o + STtrdox + STdgtp  (cytosol)
   Genes: stu0144 or stu1963

771. ribonucleoside triphosphate reductase CTP
   STctp + STtrdrd → STh2o + STtrdox + STdctp  (cytosol)
   Genes: stu0144 or stu1963

772. ribonucleoside triphosphate reductase UTP
   STutp + STtrdrd → STh2o + STtrdox + STdutp  (cytosol)
   Genes: stu0144 or stu1963

773. pyridoxal kinase Pyridoxamine
   STatp + STpydam → STh + STadp + STpyam5p  (cytosol)
   Genes: stu1284

774. pantothenate kinase
   STatp + STpnto-R → STh + STadp + ST4ppan  (cytosol)
   Genes: stu0799

775. chorismate mutase
   STchor → STpphn  (cytosol)
   Genes: stu1181

776. uridine kinase ATPUridine
   STatp + STuri → STh + STadp + STump  (cytosol)
   Genes: stu1260

777. uridine kinase GTPUridine
   STgtp + STuri → STh + STump + STgdp  (cytosol)
   Genes: stu1260

778. uridine kinase ITPUridine
   STuri + STitp → STh + STump + STidp  (cytosol)
   Genes: stu1260

779. phosphoglucosamine mutase
   STgam1p ⇌ STgam6p  (cytosol)
   Genes: stu1251

780. O acetyl L serine sulfhydrylase
   STacser + STtsul → STac + STslcys  (cytosol)
   Genes: stu0846 or stu0366

781. UDP N acetylglucosamine 1 carboxyvinyltransferase
   STpep + STuacgam → STpi + STuaccg  (cytosol)
   Genes: stu1167 or stu1560

782. 2 nitropropane dioxygenase
   STo2 + 2 STn2ppn → 2 STh + 2 STacetone + 2 STno2  (cytosol)
   Genes: stu0385

783. O2 transport in via diffusion
   STo2 [extracellular space] ⇌ STo2 [cytosol]

784. phosphoribosylanthranilate isomerase
   STpran ⇌ ST2cpr5p  (cytosol)
   Genes: stu1589

785. uracil phosphoribosyltransferase
   STprpp + STura → STump + STppi  (cytosol)
   Genes: stu0355 or stu0523

786. Glucose lipoteichoic acid ligase
   25 STudpg + 0.01 STLTA_LPL → 25 STh + 25 STudp + 0.01 STLTAglc_LPL  (cytosol)

787. Glucose ribitol teichoic acid ligase
   25 STudpg + STRTA → 25 STh + 25 STudp + STRTAglc  (cytosol)

788. UDPglucose 4 epimerase
   STudpg ⇌ STudpgal  (cytosol)
   Genes: stu1400 or stu1169

789. UDPgalactopyranose mutase
   STudpgal → STudpgalfur  (cytosol)

790. UDP glucosyltransferase monoacylglycerol
   STudpg + 0.01 ST12dgr_LLA → STh + STudp + 0.01 STm12dg_LLA  (cytosol)

791. UDP glucosyltransferase diacylglycerol
   STudpg + 0.01 STm12dg_LLA → STh + STudp + 0.01 STd12dg_LLA  (cytosol)

792. cytidine kinase GTP
   STgtp + STcytd → STh + STgdp + STcmp  (cytosol)
   Genes: stu1260

793. cytidine kinase ITP
   STcytd + STitp → STh + STcmp + STidp  (cytosol)
   Genes: stu1260

794. Asparaginyl tRNA synthetase
   STatp + STasn-L + STtrnaasn → STh + STamp + STppi + STasntrna  (cytosol)
   Genes: stu0818

795. diphosphomevalonate decarboxylase
   STatp + ST5dpmev → STadp + STpi + STco2 + STipdp  (cytosol)
   Genes: stu0560

796. dimethylallyltranstransferase
   STdmpp + STipdp → STppi + STgrdp  (cytosol)
   Genes: stu1216

797. geranyltranstransferase
   STipdp + STgrdp → STppi + STfrdp  (cytosol)
   Genes: stu1216

798. Undecaprenyl diphosphate synthase
   8 STipdp + STfrdp → 8 STppi + STudcpdp  (cytosol)
   Genes: stu0197

799. isopentenyl diphosphate D isomerase
   STipdp ⇌ STdmpp  (cytosol)
   Genes: stu0562

800. 5 formyltetrahydrofolate cyclo ligase
   STatp + ST5fothf → STadp + STpi + STmethf  (cytosol)
   Genes: stu1837

801. glycerate kinase
   STatp + STglyc-R → STh + STadp + ST3pg  (cytosol)
   Genes: stu0633

802. phosphoglycerate mutase
   ST3pg ⇌ ST2pg  (cytosol)
   Genes: stu0697 or stu1204

803. GTP diphosphokinase
   STatp + STgtp → STh + STamp + STgdptp  (cytosol)
   Genes: stu0145

804. homoserine kinase
   STatp + SThom-L → STh + STadp + STphom  (cytosol)
   Genes: stu0470

805. precursor Z synthase
   STgtp → STppi + STPreZ  (cytosol)
   Genes: stu0920

806. dihydroxy acid dehydratase 2 3 dihydroxy 3 methylpentanoate
   ST23dhmp → STh2o + ST2o3mpt  (cytosol)
   Genes: stu1874 or stu1604

807. dihydroxy acid dehydratase 2 3 dihydroxy 3 methylbutanoate
   ST23dhmb → STh2o + ST3mob  (cytosol)
   Genes: stu1874 or stu1604

808. Dihydroxyacetone transport via facilitated diffusion
   STdha [extracellular space] ⇌ STdha [cytosol]

809. 3 dehydroquinate synthase
   ST2dda7p → STpi + ST3dhq  (cytosol)
   Genes: stu0640

810. diacetyl diffusion
   STdiact [cytosol] ⇌ STdiact [extracellular space]

811. iron III transport
   STfe3 [extracellular space] → STfe3 [cytosol]
   Genes: stu1022

812. lactoylglutathione lyase
   STgthrd + STmthgxl → STlgt-S  (cytosol)
   Genes: stu1532

813. MalateLactate exchange
   STlac-L [cytosol] + STmal-L [extracellular space] → STlac-L [extracellular space] + STmal-L [cytosol]
   Genes: stu0188

814. Nicotinic acid uptake
   STnac [extracellular space] → STnac [cytosol]

815. riboflavin transport in via proton symport
   STh [extracellular space] + STribflv [extracellular space] → STh [cytosol] + STribflv [cytosol]

816. riboflavin kinase
   STatp + STribflv → STh + STadp + STfmn  (cytosol)
   Genes: stu0996

817. D serine deaminase
   STser-D → STpyr + STnh4  (cytosol)
   Genes: stu0150

818. uracil transport in via proton symport
   STh [extracellular space] + STura [extracellular space] → STh [cytosol] + STura [cytosol]
   Genes: stu0524

819. tetrapeptide L,D-carboxypeptidase (periplasm)
   KPh2o + KPLalaDgluMdapDala → KPLalaDgluMdap + KPala-D  (compartment p)

820. aconitate isomerase (spontaneous)
   KPacon-T ⇌ KPacon-C  (cytosol)
   Genes: KPN_SPONT

821. N-Acetyl-D-glucosamine(anhydrous)N-Acetylmuramyl-tetrapeptide L,D-carboxypeptidase (periplasmic)
   KPh2o + KPanhgm4p → KPala-D + KPanhgm3p  (compartment p)

822. agmatine/putrescine antiporter (periplasm)
   KPagm [compartment p] + KPptrc [cytosol] ⇌ KPagm [cytosol] + KPptrc [compartment p]
   Genes: KPN_00537

823. 3',5'-bisphosphate nucleotidase
   KPh2o + KPpap → KPpi + KPamp  (cytosol)

824. 2,3-diketo-5-methylthio-1-phosphopentane degradation reaction
   KPh2o + KPo2 + KPdkmpp → 2 KPh + KPpi + KPfor + KP2kmb  (cytosol)

825. 2-keto-4-methylthiobutyrate transamination
   KPglu-L + KP2kmb → KPakg + KPmet-L  (cytosol)

826. Biomass
   66.5191 KPh2o [cytosol] + 71.785 KPatp [cytosol] + 0.0408 KPttdca [cytosol] + 0.01148 KPpe160 [cytosol] + 0.00364 KPpe161 [cytosol] + 0.00224 KPpe181 [cytosol] + 0.001185 KPpg160 [cytosol] + 0.000377 KPpg161 [cytosol] + 0.000215 KPpg181 [cytosol] + 0.304 KPglu-L [cytosol] + 0.124 KPgtp [cytosol] + 0.251 KPgln-L [cytosol] + 0.31 KPasp-L [cytosol] + 0.011 KPgam6p [cytosol] + 0.007 KPadphep-LD [cytosol] + 0.621 KPala-L [cytosol] + 0.02952 KPpe160 [compartment p] + 0.001015 KPpg160 [compartment p] + 0.078 KPcys-L [cytosol] + 0.539 KPgly [cytosol] + 0.191 KPpro-L [cytosol] + 0.095 KPmet-L [cytosol] + 0.306 KParg-L [cytosol] + 0.204 KPasn-L [cytosol] + 0.0013 KPclpn160 [compartment p] + 0.0004 KPclpn161 [compartment p] + 0.0002 KPclpn181 [compartment p] + 0.117 KPctp [cytosol] + 0.017 KPdatp [cytosol] + 0.022 KPdctp [cytosol] + 0.022 KPdgtp [cytosol] + 0.142 KPdtdprmn [cytosol] + 0.017 KPdttp [cytosol] + 0.089 KPhis-L [cytosol] + 0.199 KPile-L [cytosol] + 0.005 KPkdo [cytosol] + 0.383 KPleu-L [cytosol] + 0.0204 KPlipidA [cytosol] + 0.239 KPlys-L [cytosol] + 0.053 KPman1p [cytosol] + 0.011 KPmurein5px4p [compartment p] + 0.00936 KPpe161 [compartment p] + 0.00576 KPpe181 [compartment p] + 0.000323 KPpg161 [compartment p] + 0.000185 KPpg181 [compartment p] + 0.211 KPphe-L [cytosol] + 0.444 KPser-L [cytosol] + 0.265 KPthr-L [cytosol] + 0.066 KPtrp-L [cytosol] + 0.066 KPtyr-L [cytosol] + 0.003 KPudpg [cytosol] + 0.076 KPudpgal [cytosol] + 0.001 KPudpgalur [cytosol] + 0.107 KPutp [cytosol] + 0.319 KPval-L [cytosol] → 71.7 KPh [cytosol] + 71.7 KPadp [cytosol] + 71.7 KPpi [cytosol] + 0.51169 KPppi [cytosol]

827. L-2-amino-3-oxobutanoate decarboxylation (spontaneous)
   KPh + KP2aobut → KPco2 + KPaact  (cytosol)
   Genes: KPN_SPONT

828. DNA (cytosine-5-)-methyltransferase
   KPamet + KPdna ⇌ KPh + KPahcys + KPdna5mtc  (cytosol)
   Genes: KPN_04707 or KPN_02428

829. 2,3-diketo-5-methylthio-1-phosphopentane degradation reaction
   3 KPh2o + 2 KPnad + KPdkmpp → 4 KPh + 2 KPnadh + KPpi + KPfor + KP2kmb  (cytosol)

830. Dihydroneopterin monophosphate dephosphorylase
   KPh2o + KPdhpmp → KPpi + KPdhnpt  (cytosol)

831. Ferrochelatase
   KPfe2 + KPppp9 → 2 KPh + KPpheme  (cytosol)

832. beta-fructofuranosidase
   KPh2o + KPsuc6p → KPg6p + KPfru  (cytosol)
   Genes: KPN_00513

833. Malonyl-ACP transferase
   KPacACP + KPmalon → KPmalACP + KPac  (cytosol)
   Genes: KPN_01563

834. NAD nucleosidase
   KPh2o + KPnad → KPh + KPadprib + KPncam  (cytosol)

835. 2-Octaprenylphenol hydroxylase (anaerobic)
   3 KPh2o + KPnad + 2 KPatp + KP2oph → 3 KPh + KPnadh + 2 KPadp + 2 KPpi + KP2ohph  (cytosol)

836. pyridoxine 5'-phosphate oxidase (anaerboic
   KPnad + KPpdx5p → KPh + KPnadh + KPpydx5p  (cytosol)

837. Phospholipase A2 (phosphatidate, n-C16:1) (periplasm)
   KPh2o + KPpa161 → KPh + KPhdcea + KP1hdec9eg3p  (compartment p)
   Genes: KPN_04316

838. ribose 1-phosphokinase
   KPatp + KPr1p → KPh + KPadp + KPr15bp  (cytosol)

839. transport (cytoplasm to periplasm)
   KPuLa4n [cytosol] → KPuLa4n [compartment p]

840. 4 aminobenzoate extracellular to cytosol
   SE4abz [extracellular space] ⇌ SE4abz [cytosol]

841. glutathione peroxidase
   SEh2o2 + 2 SEgthrd → 2 SEh2o + SEgthox  (cytosol)
   Genes: STM1341

842. D-2,3-Diketo 4-deoxy-epi-inositol dehydratase
   SEh2o + SEdkdi → SEh + SEd5kg  (cytosol)

843. E coli biomass objective function iAF1260   core  with 5981 GAM estimate
   54.462 SEh2o [cytosol] + 59.984 SEatp [cytosol] + 0.02233 SEpe160 [cytosol] + 0.02632 SEpe161 [cytosol] + 0.001831 SEnad [cytosol] + 0.000447 SEnadp [cytosol] + 0.000223 SEfad [cytosol] + 0.011843 SEnh4 [cytosol] + 0.2632 SEglu-L [cytosol] + 0.000576 SEcoa [cytosol] + 0.2151 SEgtp [cytosol] + 0.2632 SEgln-L [cytosol] + 0.000223 SEamet [cytosol] + 0.2411 SEasp-L [cytosol] + 0.5137 SEala-L [cytosol] + 0.000223 SE10fthf [cytosol] + 0.000223 SEthf [cytosol] + 0.6126 SEgly [cytosol] + 0.09474 SEhis-L [cytosol] + 0.4505 SEleu-L [cytosol] + 0.000223 SEpydx5p [cytosol] + 0.2537 SEthr-L [cytosol] + 0.04148 SEpe160 [compartment p] + 0.09158 SEcys-L [cytosol] + 0.2211 SEpro-L [cytosol] + 0.007106 SEfe2 [cytosol] + 0.000223 SEribflv [cytosol] + 0.2958 SEarg-L [cytosol] + 0.2411 SEasn-L [cytosol] + 0.1537 SEmet-L [cytosol] + 0.004737 SEca2 [cytosol] + 0.3432 SElys-L [cytosol] + 0.004737 SEcl [cytosol] + 0.003158 SEcobalt2 [cytosol] + 0.1441 SEutp [cytosol] + 0.1335 SEctp [cytosol] + 0.003158 SEcu2 [cytosol] + 0.02617 SEdatp [cytosol] + 0.02702 SEdctp [cytosol] + 0.2158 SEser-L [cytosol] + 0.01945 SEkdo2lipid4 [extracellular space] + 0.000223 SE2ohph [cytosol] + 0.000223 SEmlthf [cytosol] + 0.1759 SEphe-L [cytosol] + 0.04889 SEpe161 [compartment p] + 0.1379 SEtyr-L [cytosol] + 0.01389 SEmurein5px4p [compartment p] + 0.1776 SEk [cytosol] + 0.007895 SEmg2 [cytosol] + 0.000223 SEpheme [cytosol] + 0.02617 SEdttp [cytosol] + 0.007106 SEfe3 [cytosol] + 0.02702 SEdgtp [cytosol] + 0.2905 SEile-L [cytosol] + 0.003948 SEso4 [cytosol] + 0.000223 SEthmpp [cytosol] + 0.003158 SEmobd [cytosol] + 0.4232 SEval-L [cytosol] + 0.05684 SEtrp-L [cytosol] + 0.000223 SEsheme [cytosol] + 0.003158 SEmn2 [cytosol] + 0.003158 SEzn2 [cytosol] + 5.5e-05 SEudcpdp [cytosol] → 59.81 SEadp [cytosol] + 59.806 SEpi [cytosol] + 59.81 SEh [cytosol] + 0.7739 SEppi [cytosol]

844. 2-hydroxyhepta-2,4-diene-1,7-dioate isomerase
   SE2hh24dd ⇌ SE2oh3d  (cytosol)
   Genes: STM1101

845. methylmalonate-semialdehyde dehydrogenase (malonic semialdehyde)
   SEnad + SEcoa + SEmsa → SEnadh + SEco2 + SEaccoa  (cytosol)
   Genes: STM4421

846. O-acetyl-L-serine sulfhydrylase
   SEacser + SEtsul → SEac + SEslcys  (cytosol)
   Genes: STM2440

847. 3 4 Dihydroxy 2 butanone 4 phosphate
   LPru5p-D → LPh + LPdb4p + LPfor  (cytosol)
   Genes: lp_1437

848. maltose transport in via proton symport
   LPh [extracellular space] + LPmalt [extracellular space] → LPh [cytosol] + LPmalt [cytosol]
   Genes: lp_1729

849. riboflavin kinase
   LPatp + LPribflv → LPh + LPadp + LPfmn  (cytosol)
   Genes: lp_0850 or lp_2031

850. L ribulokinase ribitol
   LPatp + LPrbt → LPh + LPadp + LPrbt5p  (cytosol)
   Genes: lp_3556

851. rhamnulokinase
   LPatp + LPrml → LPh + LPadp + LPrml1p  (cytosol)
   Genes: lp_3595

852. Threonyl tRNA synthetase
   LPatp + LPtrnathr + LPthr-L → LPh + LPamp + LPppi + LPthrtrna  (cytosol)
   Genes: lp_1514

853. Tyrosyl tRNA synthetase
   LPatp + LPtrnatyr + LPtyr-L → LPh + LPamp + LPppi + LPtyrtrna  (cytosol)
   Genes: lp_2807

854. undecaprenol kinase
   LPatp + LPudcp → LPh + LPadp + LPudcpp  (cytosol)
   Genes: lp_3407

855. uridylate kinase dUMP
   LPatp + LPdump → LPadp + LPdudp  (cytosol)
   Genes: lp_2053

856. uridine kinase ATPUridine
   LPatp + LPuri → LPh + LPadp + LPump  (cytosol)
   Genes: lp_1562

857. Valyl tRNA synthetase
   LPatp + LPtrnaval + LPval-L → LPh + LPamp + LPppi + LPvaltrna  (cytosol)
   Genes: lp_2322

858. mannitol transport via PEPPyr PTS
   STpep [cytosol] + STmnl [extracellular space] → STpyr [cytosol] + STmnl1p [cytosol]
   Genes: stu1265 and stu1264

859. phosphomevalonate kinase
   STatp + ST5pmev → STadp + ST5dpmev  (cytosol)
   Genes: stu0561

860. pyridoxal kinase Pyridoxal
   STatp + STpydx → 2 STh + STadp + STpydx5p  (cytosol)
   Genes: stu1284

861. D sorbitol transport via PEPPyr PTS
   STpep [cytosol] + STsbt-D [extracellular space] → STpyr [cytosol] + STsbt6p [cytosol]
   Genes: stu1265 and stu1264

862. shikimate kinase
   STatp + STskm → STh + STadp + STskm5p  (cytosol)
   Genes: stu0646

863. sucrose transport via PEPPyr PTS
   STpep [cytosol] + STsucr [extracellular space] → STpyr [cytosol] + STsuc6p [cytosol]
   Genes: stu1734 and stu1265 and stu1264

864. trehalose transport via PEPPyr PTS
   STpep [cytosol] + STtre [extracellular space] → STpyr [cytosol] + STtre6p [cytosol]
   Genes: stu1265 and stu1264

865. undecaprenol kinase
   STatp + STudcp → STh + STadp + STudcpp  (cytosol)
   Genes: stu0160

Boundary reactions, cytosol, both ways: KPdna; KPdna5mtc.

Boundary reactions, cytosol, leaves the system: SE4hba; SE5drib; SEhmfurn; SEoxam.